AGORA2 Streptococcus sanguinis SK1058: Terpenoid backbone biosynthesis
Organism: Streptococcus sanguinis SK1058
6 reactions and 4 genes.

1. geranylgeranyltranstransferase (GGTT), EC 2.5.1.81
   2-trans,6-trans,10-trans-geranylgeranyl diphosphate(3-) + Isopentenyl diphosphate → all-trans-Pentaprenyl diphosphate + Diphosphate  (cytosol)
   Genes: HMPREF9395_RS02435

2. trans-pentaprenyltranstransferase (PPTT), EC 2.5.1.90
   Isopentenyl diphosphate + all-trans-Pentaprenyl diphosphate → all-trans-Hexaprenyl diphosphate + Diphosphate  (cytosol)
   Genes: HMPREF9395_RS02435

3. trans-hexaprenyltranstransferase (HEXTT), EC 2.5.1.30
   all-trans-Hexaprenyl diphosphate + Isopentenyl diphosphate → all-trans-Heptaprenyl diphosphate + Diphosphate  (cytosol)
   Genes: HMPREF9395_RS02435

4. all-trans-Heptaprenyltransferase (HETT), EC 2.5.1.90
   all-trans-Heptaprenyl diphosphate + Isopentenyl diphosphate → all-trans-Octaprenyl diphosphate + Diphosphate  (cytosol)
   Genes: HMPREF9395_RS02435

5. dimethylallyl-diphosphate:leachianone-G 2-dimethylallyltransferase (LCNGDMAT)
   Dimethylallyl diphosphate + Leachianone G ⇌ Diphosphate + Sophoraflavanone G  (cytosol)
   Genes: HMPREF9395_RS06620

6. 2-C-methyl-D-erythritol 4-phosphate cytidylyltransferase (MEPCT), EC 2.7.7.60
   2-C-methyl-D-erythritol 4-phosphate + CTP + H+ → 4-(cytidine 5-diphospho)-2-C-methyl-D-erythritol + Diphosphate  (cytosol)
   Genes: HMPREF9395_RS00655 or ispD [WP_002894037.1]